Arginine and proline metabolism in Clostridium ljungdahlii DSM 13528
Subsystem of Clostridium ljungdahlii DSM 13528 (matthiaskoenig/cy3sbml), a genome-scale metabolic model of Clostridium ljungdahlii DSM 13528. It holds 22 reactions and 24 genes.
The model file names no subsystems; reactions are grouped by the subsystem or pathway that their identifiers have in BiGG, VMH, KEGG or MetaCyc, so a group may be only a fragment of its pathway.

reaction | equation | compartment | EC | gene rule | PMID
ACOTA: acetylornithine transaminase | N2-Acetyl-L-ornithine + 2-Oxoglutarate ⇌ L-Glutamate + N-Acetyl-L-glutamate 5-semialdehyde | cytosol | 2.6.1.11 | CLJU_RS10560 | -
AGPR: N-acetyl-g-glutamyl-phosphate reductase | Phosphate + N-Acetyl-L-glutamate 5-semialdehyde + NADP+ ⇌ NADPH + H+ + N-Acetyl-L-glutamyl 5-phosphate | cytosol | 1.2.1.38 | CLJU_RS10575 | -
ACGS: N-acetylglutamate synthase | L-Glutamate + Acetyl-CoA → H+ + N-Acetyl-L-glutamate + CoA | cytosol | 2.3.1.1 | CLJU_RS10570 | -
ACGK: acetylglutamate kinase | ATP + N-Acetyl-L-glutamate → ADP + N-Acetyl-L-glutamyl 5-phosphate | cytosol | 2.7.2.8 | CLJU_RS10565 | -
GLU5K: glutamate 5-kinase | L-Glutamate + ATP → L-Glutamate 5-phosphate + ADP | cytosol | 2.7.2.11 | CLJU_RS02945 | -
G5SD: glutamate-5-semialdehyde dehydrogenase | NADPH + H+ + L-Glutamate 5-phosphate → Phosphate + L-Glutamate 5-semialdehyde + NADP+ | cytosol | 1.2.1.41 | proA | -
G5SADs: L-glutamate 5-semialdehyde dehydratase (spontaneous) | L-Glutamate 5-semialdehyde ⇌ H2O + 1-Pyrroline-5-carboxylate + H+ | cytosol | - | - | -
P5CR: pyrroline-5-carboxylate reductase | NADPH + 2 H+ + 1-Pyrroline-5-carboxylate → L-Proline + NADP+ | cytosol | 1.5.1.2 | CLJU_RS18405 | -
P5CRx: Pyrroline-5-carboxylate reductase(nadh) | 1-Pyrroline-5-carboxylate + 2 H+ + NADH → L-Proline + NAD+ | cytosol | 1.5.1.2, 1.5.99.8 | CLJU_RS18405 | -
ADMDC: adenosylmethionine decarboxylase | H+ + S-Adenosyl-L-methionine → CO2 + S-Adenosylmethioninamine | cytosol | 4.1.1.50 | CLJU_RS10460 | -
SPMS: spermidine synthase | S-Adenosylmethioninamine + Putrescine → H+ + Spermidine + 5-Methylthioadenosine | cytosol | 2.5.1.16 | CLJU_RS13925 | -
MTAN: methylthioadenosine nucleosidase | H2O + 5-Methylthioadenosine → Adenine + 5-Methylthio-D-ribose | cytosol | 3.2.2.16, 3.2.2.9 | CLJU_RS05255 | -
CBPS: carbamoyl-phosphate synthase (glutamine-hydrolysing) | H2O + 2 ATP + L-Glutamine + Bicarbonate → Carbamoyl phosphate + L-Glutamate + 2 H+ + 2 ADP + Phosphate | cytosol | 6.3.5.5 | (CLJU_RS12420 and CLJU_RS12425) or (CLJU_RS02150 and CLJU_RS02155) | -
OCBT: ornithine carbamoyltransferase | Carbamoyl phosphate + Ornithine ⇌ Phosphate + H+ + L-Citrulline | cytosol | 2.1.3.3 | CLJU_RS12430 or CLJU_RS13835 or CLJU_RS04575 or CLJU_RS20970 | -
ARGSS: argininosuccinate synthase | L-Citrulline + L-Aspartate + ATP → Diphosphate + N(omega)-(L-Arginino)succinate + H+ + AMP | cytosol | 6.3.4.5 | CLJU_RS03295 | -
ARGSL: argininosuccinate lyase | N(omega)-(L-Arginino)succinate ⇌ Fumarate + L-Arginine | cytosol | 4.3.2.1 | CLJU_RS03300 | -
ARGDC: arginine decarboxylase | H+ + L-Arginine → Agmatine + CO2 | cytosol | 4.1.1.19 | CLJU_RS00675 or CLJU_RS16870 | -
ORNDC: Ornithine Decarboxylase | H+ + Ornithine → CO2 + Putrescine | cytosol | 4.1.1.17 | CLJU_RS16870 or CLJU_RS00675 | -
PTRCTA: Putrescine Transaminase | 2-Oxoglutarate + Putrescine → L-Glutamate + 4-Aminobutanal | cytosol | 2.6.1.29, 2.6.1.82 | CLJU_RS10045 | -
ABUTD: Aminobutyraldehyde dehydrogenase | H2O + 4-Aminobutanal + NAD+ → 4-Aminobutanoate + 2 H+ + NADH | cytosol | 1.2.1.-, 1.2.1.19, 1.2.1.3 | - | -
ABTA: 4-aminobutyrate transaminase | 4-Aminobutanoate + 2-Oxoglutarate → L-Glutamate + Succinic semialdehyde | cytosol | 2.6.1.19 | CLJU_RS10045 | -
SSALx: succinate-semialdehyde dehydrogenase (NAD) | H2O + Succinic semialdehyde + NAD+ → 2 H+ + Succinate + NADH | cytosol | 1.2.1.16, 1.2.1.24 | garR | -